Valine, leucine and isoleucine biosynthesis in Moraxella ovis
Subsystem of KBase model GCF_001636015.1, a genome-scale metabolic model of Moraxella ovis. It holds 9 reactions and 7 genes.
The model file names no subsystems; reactions are grouped by the subsystem or pathway that their identifiers have in BiGG, VMH, KEGG or MetaCyc, so a group may be only a fragment of its pathway.

1. (S)-2-Aceto-2-hydroxybutanoate:NADP+ oxidoreductase (isomerizing) (rxn03436_c0), EC 1.1.1.86, 5.4.99.3
   2-Aceto-2-hydroxybutanoate <=> (R)-3-Hydroxy-3-methyl-2-oxopentanoate  (cytosol)
   Genes: MOVS_RS08320
   KEGG R05069

2. (R)-2,3-Dihydroxy-3-methylpentanoate:NADP+ oxidoreductase (isomerizing) (rxn03435_c0), EC 1.1.1.86
   NADP + 2,3-Dihydroxy-3-methylvalerate <=> NADPH + H+ + (R)-3-Hydroxy-3-methyl-2-oxopentanoate  (cytosol)
   Genes: MOVS_RS08320
   KEGG R05068

3. L-Valine:pyruvate aminotransferase (rxn00904_c0), EC 2.6.1.66
   Pyruvate + L-Valine <=> L-Alanine + 3-Methyl-2-oxobutanoate  (cytosol)
   Genes: MOVS_RS00030
   KEGG R01215

4. acetyl-CoA:3-methyl-2-oxobutanoate C-acetyltransferase (thioester-hydrolysing, carboxymethyl-forming) (rxn00902_c0), EC 2.3.3.13, 4.1.3.12
   H2O + Acetyl-CoA + 3-Methyl-2-oxobutanoate => CoA + H+ + 2-Isopropylmalate  (cytosol)
   Genes: MOVS_RS04605
   KEGG R01213

5. 2-Isopropylmalate hydro-lyase (rxn02789_c0), EC 4.2.1.33
   2-Isopropylmalate <=> H2O + 2-Isopropylmaleate  (cytosol)
   Genes: MOVS_RS05000 or MOVS_RS04995 or (MOVS_RS05000 and MOVS_RS04995)
   KEGG R03968

6. 3-Isopropylmalate hydro-lyase (rxn02811_c0), EC 4.2.1.33
   3-Isopropylmalate <=> H2O + 2-Isopropylmaleate  (cytosol)
   Genes: MOVS_RS05000 or MOVS_RS04995 or (MOVS_RS05000 and MOVS_RS04995)
   KEGG R04001

7. 3-Isopropylmalate:NAD+ oxidoreductase (rxn03062_c0), EC 1.1.1.85
   NAD + 3-Isopropylmalate <=> NADH + H+ + 2-isopropyl-3-oxosuccinate  (cytosol)
   Genes: MOVS_RS05005
   KEGG R04426

8. (R)-2,3-Dihydroxy-3-methylpentanoate hydro-lyase (rxn03437_c0), EC 4.2.1.9
   2,3-Dihydroxy-3-methylvalerate => H2O + 3MOP  (cytosol)
   Genes: MOVS_RS03915
   KEGG R05070

9. (R)-2,3-Dihydroxy-3-methylbutanoate:NADP+ oxidoreductase (isomerizing) (rxn03068_c0), EC 1.1.1.86
   NADP + 2,3-Dihydroxy-isovalerate <=> NADPH + H+ + 2-Oxo-3-hydroxyisovalerate  (cytosol)
   Genes: MOVS_RS08320
   KEGG R04440